iECO111_1330 (pascalaldo/bigg_models_data): Methylglyoxal Metabolism
Organism: an organism or community that the file does not name
9 reactions and 8 genes.
The model file names no subsystems; reactions are grouped by the subsystem or pathway that their identifiers have in BiGG, VMH, KEGG or MetaCyc, so a group may be only a fragment of its pathway.

- Aminoacetone + H2O + O2 → Hydrogen peroxide + Methylglyoxal + Ammonium in the cytosol. Aminoacetone:oxygen oxidoreductase(deaminating)(flavin-containing) (EC 1.4.3.21, 1.4.3.4, 1.4.3.6), no gene assigned.
- H+ + Methylglyoxal + NADPH → Acetol + NADP+ in the cytosol. aldose reductase (methylglyoxal) (EC 1.1.1, 1.1.1.-), encoded by ECO111_3839 or ECO111_0204 or ECO111_2284 or ECO111_3830.
- H2O + Methylglyoxal → H+ + D-Lactate in the cytosol. glyoxalase III (EC 4.2.1.130), no gene assigned.
- H+ + Methylglyoxal + NADH → D-Lactaldehyde + NAD+ in the cytosol. D-Lactaldehyde:NAD+ 1-oxidoreductase (EC 1.1.1.78, 1.1.1.79), encoded by ECO111_4771.
- H+ + D-Lactaldehyde + NADH ⇌ (R)-Propane-1,2-diol + NAD+ in the cytosol. lacaldehyde reductase (R-propane-1,2-diol forming) (EC 1.1.1.77), no gene assigned.
- H+ + Methylglyoxal + NADPH → L-Lactaldehyde + NADP+ in the cytosol. L-Lactaldehyde:NADP+ 1-oxidoreductase (EC 1.1.1.283, 1.2.1.49), no gene assigned.
- Reduced glutathione + Methylglyoxal → (R)-S-Lactoylglutathione in the cytosol. lactoylglutathione lyase (EC 4.4.1.5), encoded by ECO111_2121.
- H2O + (R)-S-Lactoylglutathione → Reduced glutathione + H+ + D-Lactate in the cytosol. hydroxyacylglutathione hydrolase (EC 3.1.2.6), encoded by ECO111_0209.
- Dihydroxyacetone phosphate → Methylglyoxal + Phosphate in the cytosol. methylglyoxal synthase (EC 4.2.3.3), encoded by ECO111_1031.